EL (cumbof/muODE): 5-aminoimidazole ribonucleotide biosynthesis II
Organism: an organism or community that the file does not name
3 reactions and 3 genes.

1. 5-phosphoribosylamine:diphosphate phospho-alpha-D-ribosyltransferase (glutamate-amidating) (rxn00790_c0), EC 2.4.2.14
   H2O + PRPP + L-Glutamine -> H+ + PPi + L-Glutamate + 5-Phosphoribosylamine  (cytosol)
   Genes: CP001726_1_723

2. 5-Phospho-D-ribosylamine:glycine ligase (ADP-forming) (rxn02895_c0), EC 6.3.4.13
   ATP + Glycine + 5-Phosphoribosylamine -> H+ + ADP + Phosphate + GAR  (cytosol)
   Genes: CP001726_1_35

3. 2-(Formamido)-N1-(5-phosphoribosyl)acetamidine cyclo-ligase (ADP-forming) (rxn02937_c0), EC 6.3.3.1
   ATP + 5'-Phosphoribosylformylglycinamidine -> H+ + ADP + Phosphate + AIR  (cytosol)
   Genes: CP001726_1_724